C5-branched dibasic acid metabolism in Saccharomyces cerevisiae S288C
Subsystem of The Consensus Genome-Scale Metabolic Model of Yeast (hongzhonglu/digital_cell_course), a genome-scale metabolic model of Saccharomyces cerevisiae S288C. It holds 4 reactions and 2 genes.

- cis-aconitate <=> trans-aconitate in the mitochondrion. spontaneous cis-aconitate(3-) to trans-aconitate, no gene assigned. PMID 11329290.
- cis-aconitate <=> trans-aconitate in the cytoplasm. spontaneous cis-aconitate(3-) to trans-aconitate, no gene assigned. PMID 11329290.
- S-adenosyl-L-methionine + trans-aconitate => (2E)-3-(methoxycarbonyl)pent-2-enedioic acid + S-adenosyl-L-homocysteine in the cytoplasm. trans-aconitate 3-methyltransferase (EC 2.1.1.145), encoded by TMT1. PMID 15147181.
- 4-hydroxy-4-methyl-2-oxoglutarate <=> 2 pyruvate in the cytoplasm. 4-hydroxy-4-methyl-2-oxoglutarate pyruvate-lyase (pyruvate-forming) (EC 4.1.3.17, 4.1.1.3), encoded by YER010C. added after new annotation (PR #142)

Genes: TMT1, YER010C